Biosynthesis of secondary metabolites - Thermotoga sp. Cell2 (part 2 of 2)
KEGG pathway thz01110
Organism: Thermotoga sp. Cell2 (Prokaryotes > Bacteria > Thermotogota > Thermotoga)
The steps and any description are KEGG's general ones. This genome's genes are matched to them by orthology.
Only part of this genome's gene assignments is listed here.

[Further reactions]
* Malonyl-CoA <=> Dodecanoyl-[acyl-carrier protein]. Malonyl-CoA + Acetyl-CoA <=> Dodecanoyl-[acyl-carrier protein] (R11671). Catalysed by 3-oxoacyl-[acyl-carrier protein] reductase: CELL2_05620, CELL2_08225; [acyl-carrier-protein] S-malonyltransferase: CELL2_00680.
* L-Aspartate <=> Oxaloacetate. L-Aspartate + 2-Oxoglutarate <=> Oxaloacetate + L-Glutamate (R00355, EC 2.6.1.1). Catalysed by aspartate aminotransferase: CELL2_05760, CELL2_07815.
* Glycerone phosphate <=> sn-Glycerol 1-phosphate. sn-Glycerol 1-phosphate + NAD+ <=> Glycerone phosphate + NADH + H+ (R05679, EC 1.1.1.261). Catalysed by glycerol-1-phosphate dehydrogenase [NAD(P)+]: CELL2_03330.
* Glycerone phosphate <=> sn-Glycerol 1-phosphate. sn-Glycerol 1-phosphate + NADP+ <=> Glycerone phosphate + NADPH + H+ (R05680, EC 1.1.1.261). Catalysed by glycerol-1-phosphate dehydrogenase [NAD(P)+]: CELL2_03330.
* Pyruvate <=> Phosphoenolpyruvate. ATP + Pyruvate <=> ADP + Phosphoenolpyruvate (R00200, EC 2.7.1.40). Catalysed by pyruvate kinase: CELL2_03720.
* Pyruvate <=> Acetyl-CoA. Pyruvate + CoA + NAD+ <=> Acetyl-CoA + CO2 + NADH + H+ (R00209, EC 1.2.1.104). Catalysed by dihydrolipoyl dehydrogenase: CELL2_02810.
* Pyruvate <=> Acetyl-CoA. 2 Reduced ferredoxin + Acetyl-CoA + CO2 + 2 H+ <=> 2 Oxidized ferredoxin + Pyruvate + CoA (R01196, EC 1.2.7.1, 1.2.7.11). Catalysed by pyruvate ferredoxin oxidoreductase alpha subunit: CELL2_04705; pyruvate ferredoxin oxidoreductase beta subunit: CELL2_04700; pyruvate ferredoxin oxidoreductase delta subunit: CELL2_04710; pyruvate ferredoxin oxidoreductase gamma subunit: CELL2_04715; 2-oxoglutarate/2-oxoacid ferredoxin oxidoreductase subunit alpha: CELL2_00260, CELL2_05430; 2-oxoglutarate/2-oxoacid ferredoxin oxidoreductase subunit beta: CELL2_02720, CELL2_05425, CELL2_08245.
* L-Tyrosine <=> 3-(4-Hydroxyphenyl)pyruvate. L-Tyrosine + 2-Oxoglutarate <=> 3-(4-Hydroxyphenyl)pyruvate + L-Glutamate (R00734, EC 2.6.1.1, 2.6.1.9). Catalysed by aspartate aminotransferase: CELL2_05760, CELL2_07815; histidinol-phosphate aminotransferase: CELL2_08860.
* Dimethylallyl diphosphate <=> tRNA containing 6-isopentenyladenosine. Dimethylallyl diphosphate + tRNA adenine <=> Diphosphate + tRNA containing 6-isopentenyladenosine (R01122, EC 2.5.1.75). Catalysed by tRNA dimethylallyltransferase: miaA (CELL2_02145).
* Dimethylallyl diphosphate <=> 1-Hydroxy-2-methyl-2-butenyl 4-diphosphate. Dimethylallyl diphosphate + 2 Oxidized ferredoxin + H2O <=> 1-Hydroxy-2-methyl-2-butenyl 4-diphosphate + 2 Reduced ferredoxin + 2 H+ (R08210, EC 1.17.7.4). Catalysed by 4-hydroxy-3-methylbut-2-en-1-yl diphosphate reductase: CELL2_07020.
* 2-Oxoglutarate <=> Succinyl-CoA. 2 Reduced ferredoxin + Succinyl-CoA + CO2 + 2 H+ <=> 2 Oxidized ferredoxin + 2-Oxoglutarate + CoA (R01197, EC 1.2.7.11, 1.2.7.3). Catalysed by 2-oxoglutarate/2-oxoacid ferredoxin oxidoreductase subunit alpha: CELL2_00260, CELL2_05430; 2-oxoglutarate/2-oxoacid ferredoxin oxidoreductase subunit beta: CELL2_02720, CELL2_05425, CELL2_08245; 2-oxoglutarate ferredoxin oxidoreductase subunit delta: CELL2_00255, CELL2_05435; 2-oxoglutarate ferredoxin oxidoreductase subunit gamma: CELL2_02715, CELL2_05420.
* 2-Oxoglutarate <=> Succinyl-CoA. 2-Oxoglutarate + CoA + NAD+ <=> Succinyl-CoA + CO2 + NADH + H+ (R08549, EC 1.2.1.105). Catalysed by dihydrolipoyl dehydrogenase: CELL2_02810.
* L-Glutamate <=> 2-Oxoglutarate. 2 L-Glutamate + NADP+ <=> L-Glutamine + 2-Oxoglutarate + NADPH + H+ (R00114, EC 1.4.1.13). Catalysed by glutamate synthase (NADPH) small chain: CELL2_06060, CELL2_08015.
* L-Glutamate <=> N-Acetyl-L-glutamate. Acetyl-CoA + L-Glutamate <=> CoA + N-Acetyl-L-glutamate (R00259, EC 2.3.1.1). Catalysed by glutamate N-acetyltransferase / amino-acid N-acetyltransferase: argJ (CELL2_05295).
* 3-Phospho-D-glycerate <=> 3-Phospho-D-glyceroyl phosphate. ATP + 3-Phospho-D-glycerate <=> ADP + 3-Phospho-D-glyceroyl phosphate (R01512, EC 2.7.2.3). Catalysed by phosphoglycerate kinase: CELL2_01255.
* 3-Phospho-D-glycerate <=> 3-Phosphonooxypyruvate. 3-Phospho-D-glycerate + NAD+ <=> 3-Phosphonooxypyruvate + NADH + H+ (R01513, EC 1.1.1.95). Catalysed by D-3-phosphoglycerate dehydrogenase / 2-oxoglutarate reductase: CELL2_03145.
* L-Serine <=> Pyruvate. L-Serine <=> Pyruvate + Ammonia (R00220, EC 4.3.1.19). Catalysed by threonine dehydratase: CELL2_03000.
* L-Serine <=> O-Phospho-L-serine. O-Phospho-L-serine + H2O <=> L-Serine + Orthophosphate (R00582, EC 3.1.3.3). Catalysed by phosphoserine phosphatase: CELL2_07345.
* L-Homocysteine <=> L-Methionine. 5-Methyltetrahydrofolate + L-Homocysteine <=> Tetrahydrofolate + L-Methionine (R00946, EC 2.1.1.13). Catalysed by 5-methyltetrahydrofolate--homocysteine methyltransferase: CELL2_03415.
* 2-(2'-Methylthio)ethylmalic acid <=> 3-(2'-Methylthio)ethylmalic acid (R08620, EC 4.2.1.170). Catalysed by 3-isopropylmalate/(R)-2-methylmalate dehydratase large subunit: CELL2_01990, CELL2_03300.
* 2-Oxo-5-methylthiopentanoic acid <=> Homomethionine. 2-Oxo-5-methylthiopentanoic acid + L-Amino acid <=> Homomethionine + 2-Oxo acid (R08622, EC 2.6.1.-). Catalysed by branched-chain amino acid aminotransferase: CELL2_00510.
* L-Homocysteine <=> L-Methionine. 5-Methyltetrahydropteroyltri-L-glutamate + L-Homocysteine <=> Tetrahydropteroyltri-L-glutamate + L-Methionine (R04405, EC 2.1.1.14). Catalysed by 5-methyltetrahydropteroyltriglutamate--homocysteine methyltransferase: CELL2_07665.
* D-Glycerate <=> 2-Phospho-D-glycerate. D-Glycerate + ATP <=> 2-Phospho-D-glycerate + ADP (R08572, EC 2.7.1.165). Catalysed by glycerate 2-kinase: CELL2_06350.
* 2-Phospho-D-glycerate <=> Phosphoenolpyruvate. 2-Phospho-D-glycerate <=> Phosphoenolpyruvate + H2O (R00658, EC 4.2.1.11). Catalysed by enolase 1/2/3: eno (CELL2_00265).
* 2-Phospho-D-glycerate <=> 3-Phospho-D-glycerate (R01518, EC 5.4.2.12). Catalysed by 2,3-bisphosphoglycerate-independent phosphoglycerate mutase: CELL2_05340.
* Ammonia <=> L-Glutamine. L-Glutamine + H2O <=> L-Glutamate + Ammonia (R00256, EC 3.5.1.2, 6.3.5.5). Catalysed by carbamoyl-phosphate synthase large subunit: CELL2_01975; carbamoyl-phosphate synthase small subunit: CELL2_01970; phosphoribosylformylglycinamidine synthase subunit PurQ / glutaminase: CELL2_07865.
* L-Proline <=> (S)-1-Pyrroline-5-carboxylate. L-Proline + NAD+ <=> (S)-1-Pyrroline-5-carboxylate + NADH + H+ (R01248, EC 1.5.1.2). Catalysed by pyrroline-5-carboxylate reductase: CELL2_01855.
* L-Proline <=> (S)-1-Pyrroline-5-carboxylate. L-Proline + NADP+ <=> (S)-1-Pyrroline-5-carboxylate + NADPH + H+ (R01251, EC 1.5.1.2). Catalysed by pyrroline-5-carboxylate reductase: CELL2_01855.
* ATP + Glycerol <=> ADP + sn-Glycerol 3-phosphate (R00847, EC 2.7.1.30). Catalysed by glycerol kinase: CELL2_07090.
* ADP <=> ATP. ATP + H2O <=> ADP + Orthophosphate (R00086, EC 3.6.1.15). Catalysed by nucleoside-triphosphatase: CELL2_04595.
* Phosphatidate <=> CDP-diacylglycerol. CTP + Phosphatidate <=> Diphosphate + CDP-diacylglycerol (R01799, EC 2.7.7.41). Catalysed by phosphatidate cytidylyltransferase: CELL2_07225.
* Phosphatidate <=> 1-Acyl-sn-glycerol 3-phosphate. Phosphatidate + CoA <=> 1-Acyl-sn-glycerol 3-phosphate + Acyl-CoA (R02241, EC 2.3.1.51). Catalysed by 1-acyl-sn-glycerol-3-phosphate acyltransferase: CELL2_05790.
* L-Glutamate 5-semialdehyde <=> L-Glutamyl 5-phosphate. L-Glutamate 5-semialdehyde + Orthophosphate + NADP+ <=> L-Glutamyl 5-phosphate + NADPH + H+ (R03313, EC 1.2.1.41). Catalysed by glutamate-5-semialdehyde dehydrogenase: proA (CELL2_03290).
* N-Acetyl-L-glutamate 5-semialdehyde <=> N-Acetyl-L-glutamate 5-phosphate. N-Acetyl-L-glutamate 5-semialdehyde + Orthophosphate + NADP+ <=> N-Acetyl-L-glutamate 5-phosphate + NADPH + H+ (R03443, EC 1.2.1.38). Catalysed by N-acetyl-gamma-glutamyl-phosphate reductase: argC (CELL2_05300).
* L-Ornithine <=> Putrescine. L-Ornithine <=> Putrescine + CO2 (R00670, EC 4.1.1.17). Catalysed by ornithine decarboxylase: CELL2_04795.
* S-Adenosylmethioninamine + Putrescine <=> Spermidine. S-Adenosylmethioninamine + Putrescine <=> 5'-Methylthioadenosine + Spermidine (R01920, EC 2.5.1.16). Catalysed by spermidine synthase: CELL2_01440.
* sn-Glycerol 3-phosphate <=> Glycerone phosphate. sn-Glycerol 3-phosphate + NAD+ <=> Glycerone phosphate + NADH + H+ (R00842, EC 1.1.1.94). Catalysed by glycerol-3-phosphate dehydrogenase (NAD(P)+): CELL2_02795.
* sn-Glycerol 3-phosphate <=> Glycerone phosphate. sn-Glycerol 3-phosphate + NADP+ <=> Glycerone phosphate + NADPH + H+ (R00844, EC 1.1.1.94). Catalysed by glycerol-3-phosphate dehydrogenase (NAD(P)+): CELL2_02795.
* sn-Glycerol 3-phosphate <=> Glycerone phosphate. sn-Glycerol 3-phosphate + FAD <=> Glycerone phosphate + FADH2 (R00848, EC 1.1.5.3). Catalysed by glycerol-3-phosphate dehydrogenase: CELL2_07080.
* sn-Glycerol 3-phosphate <=> 1-Acyl-sn-glycerol 3-phosphate. Acyl phosphate + sn-Glycerol 3-phosphate <=> 1-Acyl-sn-glycerol 3-phosphate + Orthophosphate (R12241, EC 2.3.1.275). Catalysed by acyl phosphate:glycerol-3-phosphate acyltransferase: CELL2_07005.
* D-Ribulose 5-phosphate <=> D-Xylulose 5-phosphate (R01529, EC 5.1.3.1). Catalysed by ribulose-phosphate 3-epimerase: CELL2_05655.
* 2-Polyprenyl-6-methoxy-1,4-benzoquinone <=> 2-Polyprenyl-3-methyl-6-methoxy-1,4-benzoquinone. 2-Polyprenyl-6-methoxy-1,4-benzoquinone + S-Adenosyl-L-methionine <=> 2-Polyprenyl-3-methyl-6-methoxy-1,4-benzoquinone + S-Adenosyl-L-homocysteine (R08774). Catalysed by demethylmenaquinone methyltransferase / 2-methoxy-6-polyprenyl-1,4-benzoquinol methylase: CELL2_00920.
* D-Fructose 6-phosphate <=> D-Fructose 1,6-bisphosphate. ATP + D-Fructose 6-phosphate <=> ADP + D-Fructose 1,6-bisphosphate (R00756, EC 2.7.1.11). Catalysed by 6-phosphofructokinase 1: CELL2_03715; ATP-dependent phosphofructokinase / diphosphate-dependent phosphofructokinase: CELL2_03310.
* D-Fructose 1,6-bisphosphate <=> Glycerone phosphate + D-Glyceraldehyde 3-phosphate (R01068, EC 4.1.2.13). Catalysed by fructose-bisphosphate aldolase, class II: CELL2_03390; fructose-bisphosphate aldolase, class I: CELL2_03250.
* D-Glyceraldehyde 3-phosphate <=> Glycerone phosphate (R01015, EC 5.3.1.1). Catalysed by triosephosphate isomerase (TIM): CELL2_01250.
* D-Glyceraldehyde 3-phosphate <=> 3-Phospho-D-glyceroyl phosphate. D-Glyceraldehyde 3-phosphate + Orthophosphate + NAD+ <=> 3-Phospho-D-glyceroyl phosphate + NADH + H+ (R01061, EC 1.2.1.12). Catalysed by glyceraldehyde 3-phosphate dehydrogenase (phosphorylating): CELL2_01260.
* D-Glyceraldehyde 3-phosphate + D-Fructose 6-phosphate <=> D-Erythrose 4-phosphate + D-Xylulose 5-phosphate. D-Fructose 6-phosphate + D-Glyceraldehyde 3-phosphate <=> D-Erythrose 4-phosphate + D-Xylulose 5-phosphate (R01067, EC 2.2.1.1). Catalysed by transketolase: CELL2_05410.
* D-Glyceraldehyde 3-phosphate + Sedoheptulose 7-phosphate <=> D-Xylulose 5-phosphate + D-Ribose 5-phosphate. Sedoheptulose 7-phosphate + D-Glyceraldehyde 3-phosphate <=> D-Ribose 5-phosphate + D-Xylulose 5-phosphate (R01641, EC 2.2.1.1). Catalysed by transketolase: CELL2_05410.
* D-Ribose 5-phosphate <=> 5-Phospho-alpha-D-ribose 1-diphosphate. ATP + D-Ribose 5-phosphate <=> AMP + 5-Phospho-alpha-D-ribose 1-diphosphate (R01049, EC 2.7.6.1). Catalysed by ribose-phosphate pyrophosphokinase: CELL2_06125.
* D-Ribose 5-phosphate <=> D-Ribulose 5-phosphate (R01056, EC 5.3.1.6). Catalysed by ribose 5-phosphate isomerase B: CELL2_08660.
* D-Glyceraldehyde 3-phosphate + Sedoheptulose 7-phosphate <=> D-Erythrose 4-phosphate + D-Fructose 6-phosphate. Sedoheptulose 7-phosphate + D-Glyceraldehyde 3-phosphate <=> D-Erythrose 4-phosphate + D-Fructose 6-phosphate (R08575, EC 2.2.1.2). Catalysed by transaldolase: CELL2_03275.
* D-Fructose 6-phosphate <=> D-Fructose 1,6-bisphosphate. Diphosphate + D-Fructose 6-phosphate <=> Orthophosphate + D-Fructose 1,6-bisphosphate (R00764, EC 2.7.1.90). Catalysed by ATP-dependent phosphofructokinase / diphosphate-dependent phosphofructokinase: CELL2_03310.
* 2-Oxoadipate <=> Glutaryl-CoA. 2-Oxoadipate + CoA + NAD+ <=> Glutaryl-CoA + CO2 + NADH + H+ (R01933, EC 1.2.1.-). Catalysed by dihydrolipoyl dehydrogenase: CELL2_02810.
* Deacetylcephalosporin C <=> Cephalosporin C. Cephalosporin C + H2O <=> Deacetylcephalosporin C + Acetate (R03062, EC 3.1.1.41). Catalysed by cephalosporin-C deacetylase: CELL2_04390.
* Indole <=> L-Tryptophan. L-Serine + Indole <=> L-Tryptophan + H2O (R00674, EC 4.2.1.20). Catalysed by tryptophan synthase alpha chain: trpA; tryptophan synthase beta chain: CELL2_04075; tryptophan synthase beta chain: CELL2_02070.
* S-Adenosyl-L-methionine <=> S-Adenosylmethioninamine. S-Adenosyl-L-methionine + H+ <=> S-Adenosylmethioninamine + CO2 (R00178, EC 4.1.1.50). Catalysed by S-adenosylmethionine decarboxylase: CELL2_01435.
* 2,3,4,5-Tetrahydrodipicolinate <=> N-Acetyl-L-2-amino-6-oxopimelate. 2,3,4,5-Tetrahydrodipicolinate + Acetyl-CoA + H2O <=> N-Acetyl-L-2-amino-6-oxopimelate + CoA (R04364, EC 2.3.1.89). Catalysed by tetrahydrodipicolinate N-acetyltransferase: CELL2_06635.
* Prephenate <=> 3-(4-Hydroxyphenyl)pyruvate. Prephenate + NAD+ <=> 3-(4-Hydroxyphenyl)pyruvate + CO2 + NADH + H+ (R01728, EC 1.3.1.12). Catalysed by prephenate dehydrogenase: CELL2_03065.
* Isocitrate <=> Oxalosuccinate. Isocitrate + NADP+ <=> Oxalosuccinate + NADPH + H+ (R01899, EC 1.1.1.42). Catalysed by isocitrate dehydrogenase: CELL2_08340.
* Oxalosuccinate <=> 2-Oxoglutarate. Oxalosuccinate <=> 2-Oxoglutarate + CO2 (R00268, EC 1.1.1.42). Catalysed by isocitrate dehydrogenase: CELL2_08340.
* (S)-Malate <=> Fumarate. (S)-Malate <=> Fumarate + H2O (R01082, EC 4.2.1.2). Catalysed by fumarate hydratase subunit alpha: CELL2_02065; fumarate hydratase subunit beta: CELL2_02060.
* alpha-D-Glucose 6-phosphate <=> beta-D-Glucose 6-phosphate (R02739, EC 5.3.1.9). Catalysed by glucose-6-phosphate isomerase: CELL2_07290.
* beta-D-Glucose 6-phosphate <=> D-Glucono-1,5-lactone 6-phosphate. beta-D-Glucose 6-phosphate + NADP+ <=> D-Glucono-1,5-lactone 6-phosphate + NADPH + H+ (R02736, EC 1.1.1.363, 1.1.1.49). Catalysed by glucose-6-phosphate 1-dehydrogenase: CELL2_08305.
* D-Glucono-1,5-lactone 6-phosphate <=> 6-Phospho-D-gluconate. D-Glucono-1,5-lactone 6-phosphate + H2O <=> 6-Phospho-D-gluconate (R02035, EC 3.1.1.31). Catalysed by 6-phosphogluconolactonase: CELL2_08310.
* 6-Phospho-D-gluconate <=> D-Ribulose 5-phosphate. 6-Phospho-D-gluconate + NADP+ <=> D-Ribulose 5-phosphate + CO2 + NADPH + H+ (R01528, EC 1.1.1.44). Catalysed by 6-phosphogluconate dehydrogenase: CELL2_02595.
* 6-Phospho-D-gluconate <=> D-Ribulose 5-phosphate. 6-Phospho-D-gluconate + NAD+ <=> D-Ribulose 5-phosphate + CO2 + NADH + H+ (R10221, EC 1.1.1.343). Catalysed by 6-phosphogluconate dehydrogenase: CELL2_02595.
* beta-D-Glucose 6-phosphate <=> D-Glucono-1,5-lactone 6-phosphate. beta-D-Glucose 6-phosphate + NAD+ <=> D-Glucono-1,5-lactone 6-phosphate + NADH + H+ (R10907, EC 1.1.1.363). Catalysed by glucose-6-phosphate 1-dehydrogenase: CELL2_08305.
* alpha-D-Glucose 6-phosphate <=> beta-D-Fructose 6-phosphate (R02740, EC 5.3.1.9). Catalysed by glucose-6-phosphate isomerase: CELL2_07290.
* alpha-D-Glucose 6-phosphate <=> D-Fructose 6-phosphate (R13199, EC 5.3.1.9). Catalysed by glucose-6-phosphate isomerase: CELL2_07290.
* D-Glucose 6-phosphate <=> D-Glucose. ATP + D-Glucose <=> ADP + D-Glucose 6-phosphate (R00299, EC 2.7.1.2). Catalysed by glucokinase: CELL2_06885.
* D-Gluconic acid <=> 6-Phospho-D-gluconate. ATP + D-Gluconic acid <=> ADP + 6-Phospho-D-gluconate (R01737, EC 2.7.1.12). Catalysed by gluconokinase: CELL2_02565.
* D-Glucose 6-phosphate <=> D-Fructose 6-phosphate (R00771, EC 5.3.1.9). Catalysed by glucose-6-phosphate isomerase: CELL2_07290.
* D-Glucose 6-phosphate <=> 1D-myo-Inositol 3-phosphate (R07324, EC 5.5.1.4). Catalysed by myo-inositol-1-phosphate synthase: CELL2_07145.
* 1D-myo-Inositol 3-phosphate <=> myo-Inositol. 1D-myo-Inositol 3-phosphate + H2O <=> myo-Inositol + Orthophosphate (R01187, EC 3.1.3.25). Catalysed by myo-inositol-1(or 4)-monophosphatase: CELL2_07170.
* myo-Inositol <=> 2,4,6/3,5-Pentahydroxycyclohexanone. myo-Inositol + NAD+ <=> 2,4,6/3,5-Pentahydroxycyclohexanone + NADH + H+ (R01183, EC 1.1.1.18). Catalysed by myo-inositol 2-dehydrogenase / D-chiro-inositol 1-dehydrogenase: CELL2_02675.
* Starch <=> D-Glucose 1-phosphate. Starch + Orthophosphate <=> Amylose + D-Glucose 1-phosphate (R02111, EC 2.4.1.1). Catalysed by glycogen phosphorylase: CELL2_08230; pullulanase: CELL2_04965.
* Starch <=> Maltose + Dextrin. Starch <=> Dextrin + Maltose (R02112, EC 3.2.1.1, 3.2.1.133). Catalysed by alpha-amylase: CELL2_04990, CELL2_06005; cyclomaltodextrinase / maltogenic alpha-amylase / neopullulanase: CELL2_05010.
* Maltodextrin <=> Maltose. Maltodextrin + H2O <=> Maltose (R11262, EC 3.2.1.1, 3.2.1.133). Catalysed by alpha-amylase: CELL2_04990, CELL2_06005; cyclomaltodextrinase / maltogenic alpha-amylase / neopullulanase: CELL2_05010.
* L-Homoserine <=> O-Succinyl-L-homoserine. Succinyl-CoA + L-Homoserine <=> CoA + O-Succinyl-L-homoserine (R01777, EC 2.3.1.46). Catalysed by homoserine O-succinyltransferase/O-acetyltransferase: CELL2_00245.
* L-Threonine <=> Glycine. L-Threonine <=> Glycine + Acetaldehyde (R00751, EC 4.1.2.48). Catalysed by threonine aldolase: CELL2_05465.
* L-Threonine <=> 2-Oxobutanoate. L-Threonine <=> 2-Oxobutanoate + Ammonia (R00996, EC 4.3.1.19). Catalysed by threonine dehydratase: CELL2_03000.
* Aminofructose 6-phosphate <=> Iminoerythrose 4-phosphate. Aminofructose 6-phosphate + D-Ribose 5-phosphate <=> Iminoerythrose 4-phosphate + Sedoheptulose 7-phosphate (R06590, EC 2.2.1.1). Catalysed by transketolase: CELL2_05410.
* AMP <=> ADP. ATP + AMP <=> 2 ADP (R00127, EC 2.7.4.3). Catalysed by adenylate kinase: adk (CELL2_06835).
* IMP <=> 1-(5'-Phosphoribosyl)-5-formamido-4-imidazolecarboxamide. IMP + H2O <=> 1-(5'-Phosphoribosyl)-5-formamido-4-imidazolecarboxamide (R01127, EC 3.5.4.10). Catalysed by phosphoribosylaminoimidazolecarboxamide formyltransferase / IMP cyclohydrolase: CELL2_07845.
* IMP <=> Xanthosine 5'-phosphate. IMP + NAD+ + H2O <=> Xanthosine 5'-phosphate + NADH + H+ (R01130, EC 1.1.1.205). Catalysed by IMP dehydrogenase: CELL2_07480.
* Xanthosine 5'-phosphate <=> Xanthine. Xanthosine 5'-phosphate + Diphosphate <=> Xanthine + 5-Phospho-alpha-D-ribose 1-diphosphate (R02142, EC 2.4.2.8). Catalysed by hypoxanthine phosphoribosyltransferase: CELL2_03730.
* Xanthosine 5'-phosphate <=> Xanthosine. Xanthosine 5'-phosphate + H2O <=> Xanthosine + Orthophosphate (R02719, EC 3.1.3.5). Catalysed by 5'/3'-nucleotidase: CELL2_05945; 5'-nucleotidase / UDP-sugar diphosphatase: ushA (CELL2_04770).
* Xanthosine <=> Xanthine. Xanthosine + Orthophosphate <=> Xanthine + alpha-D-Ribose 1-phosphate (R02297, EC 2.4.2.1). Catalysed by purine-nucleoside phosphorylase: CELL2_05500, CELL2_06295.
* (S)-Lactate <=> Pyruvate. (S)-Lactate + NAD+ <=> Pyruvate + NADH + H+ (R00703, EC 1.1.1.27). Catalysed by L-lactate dehydrogenase: CELL2_04825.
* Ethanol <=> Acetaldehyde. Ethanol + NAD+ <=> Acetaldehyde + NADH + H+ (R00754, EC 1.1.1.1). Catalysed by alcohol dehydrogenase: CELL2_04210.
* 5-Phosphoribosylamine <=> 5-Phospho-alpha-D-ribose 1-diphosphate. 5-Phosphoribosylamine + Diphosphate + L-Glutamate <=> L-Glutamine + 5-Phospho-alpha-D-ribose 1-diphosphate + H2O (R01072, EC 2.4.2.14). Catalysed by amidophosphoribosyltransferase: CELL2_07855.
* L-Leucine <=> 4-Methyl-2-oxopentanoate. L-Leucine + 2-Oxoglutarate <=> 4-Methyl-2-oxopentanoate + L-Glutamate (R01090, EC 2.6.1.42). Catalysed by branched-chain amino acid aminotransferase: CELL2_00510.
* alpha-D-Glucose <=> beta-D-Glucose (R01602, EC 5.1.3.3). Catalysed by aldose 1-epimerase: CELL2_03345.
* beta-D-Glucose <=> beta-D-Glucose 6-phosphate. ATP + beta-D-Glucose <=> ADP + beta-D-Glucose 6-phosphate (R01600, EC 2.7.1.2). Catalysed by glucokinase: CELL2_06885.
* Apo-[acyl-carrier protein] <=> Acyl-carrier protein. CoA + Apo-[acyl-carrier protein] <=> Adenosine 3',5'-bisphosphate + Acyl-carrier protein (R01625, EC 2.7.8.7). Catalysed by holo-[acyl-carrier protein] synthase: acpS (CELL2_01235).
* alpha-D-Glucose <=> alpha-D-Glucose 6-phosphate. ATP + alpha-D-Glucose <=> ADP + alpha-D-Glucose 6-phosphate (R01786, EC 2.7.1.2). Catalysed by glucokinase: CELL2_06885.
* N-Acetylornithine <=> N-Acetyl-L-glutamate 5-semialdehyde. N-Acetylornithine + 2-Oxoglutarate <=> N-Acetyl-L-glutamate 5-semialdehyde + L-Glutamate (R02283, EC 2.6.1.11). Catalysed by acetylornithine/N-succinyldiaminopimelate aminotransferase: CELL2_05290.
* Bilirubin beta-diglucuronide <=> D-Urobilinogen. Bilirubin beta-diglucuronide + 2 H2O + 3 Reduced acceptor <=> D-Urobilinogen + 2 D-Glucuronate + 3 Acceptor (R04979, EC 3.2.1.31). Catalysed by beta-glucuronidase: CELL2_08750.
* Prunasin <=> Mandelonitrile. Prunasin + H2O <=> Mandelonitrile + D-Glucose (R02558, EC 3.2.1.21). Catalysed by beta-glucosidase: CELL2_04935.
* N6-Acetyl-LL-2,6-diaminoheptanedioate <=> LL-2,6-Diaminoheptanedioate. N6-Acetyl-LL-2,6-diaminoheptanedioate + H2O <=> Acetate + LL-2,6-Diaminoheptanedioate (R02733, EC 3.5.1.47). Catalysed by N-acetyldiaminopimelate deacetylase: CELL2_06650.
* Prunasin <=> Amygdalin. Prunasin + D-Glucose <=> Amygdalin + H2O (R02985, EC 3.2.1.21). Catalysed by beta-glucosidase: CELL2_04935.
* 5-Phosphoribosylamine <=> 5'-Phosphoribosylglycinamide. ATP + 5-Phosphoribosylamine + Glycine <=> ADP + Orthophosphate + 5'-Phosphoribosylglycinamide (R04144, EC 6.3.4.13). Catalysed by phosphoribosylamine---glycine ligase: CELL2_07840.
* 5'-Phosphoribosylglycinamide <=> 5'-Phosphoribosyl-N-formylglycinamide. 10-Formyltetrahydrofolate + 5'-Phosphoribosylglycinamide <=> Tetrahydrofolate + 5'-Phosphoribosyl-N-formylglycinamide (R04325, EC 2.1.2.2). Catalysed by phosphoribosylglycinamide formyltransferase 1: CELL2_01650, CELL2_07850.
* 5'-Phosphoribosyl-N-formylglycinamide <=> 2-(Formamido)-N1-(5'-phosphoribosyl)acetamidine. ATP + 5'-Phosphoribosyl-N-formylglycinamide + L-Glutamine + H2O <=> ADP + Orthophosphate + 2-(Formamido)-N1-(5'-phosphoribosyl)acetamidine + L-Glutamate (R04463, EC 6.3.5.3). Catalysed by phosphoribosylformylglycinamidine synthase subunit PurS: CELL2_07870; phosphoribosylformylglycinamidine synthase subunit PurQ / glutaminase: CELL2_07865; phosphoribosylformylglycinamidine synthase subunit PurL: CELL2_07860.
* 2-(Formamido)-N1-(5'-phosphoribosyl)acetamidine <=> Aminoimidazole ribotide. ATP + 2-(Formamido)-N1-(5'-phosphoribosyl)acetamidine <=> ADP + Orthophosphate + Aminoimidazole ribotide (R04208, EC 6.3.3.1). Catalysed by phosphoribosylformylglycinamidine cyclo-ligase: CELL2_07835.
* 5-Carboxyamino-1-(5-phospho-D-ribosyl)imidazole <=> 1-(5-Phospho-D-ribosyl)-5-amino-4-imidazolecarboxylate (R07405, EC 5.4.99.18). Catalysed by 5-(carboxyamino)imidazole ribonucleotide mutase: CELL2_02550.
* 1-(5-Phospho-D-ribosyl)-5-amino-4-imidazolecarboxylate <=> 1-(5'-Phosphoribosyl)-5-amino-4-(N-succinocarboxamide)-imidazole. ATP + 1-(5-Phospho-D-ribosyl)-5-amino-4-imidazolecarboxylate + L-Aspartate <=> ADP + Orthophosphate + 1-(5'-Phosphoribosyl)-5-amino-4-(N-succinocarboxamide)-imidazole (R04591, EC 6.3.2.6). Catalysed by phosphoribosylaminoimidazole-succinocarboxamide synthase: CELL2_07875.
* 1-(5'-Phosphoribosyl)-5-amino-4-(N-succinocarboxamide)-imidazole <=> 1-(5'-Phosphoribosyl)-5-amino-4-imidazolecarboxamide. 1-(5'-Phosphoribosyl)-5-amino-4-(N-succinocarboxamide)-imidazole <=> Fumarate + 1-(5'-Phosphoribosyl)-5-amino-4-imidazolecarboxamide (R04559, EC 4.3.2.2). Catalysed by adenylosuccinate lyase: CELL2_08580.
* 1-(5'-Phosphoribosyl)-5-amino-4-imidazolecarboxamide <=> 1-(5'-Phosphoribosyl)-5-formamido-4-imidazolecarboxamide. 10-Formyltetrahydrofolate + 1-(5'-Phosphoribosyl)-5-amino-4-imidazolecarboxamide <=> Tetrahydrofolate + 1-(5'-Phosphoribosyl)-5-formamido-4-imidazolecarboxamide (R04560, EC 2.1.2.3). Catalysed by phosphoribosylaminoimidazolecarboxamide formyltransferase / IMP cyclohydrolase: CELL2_07845.
* 2-Octaprenyl-6-methoxy-1,4-benzoquinone <=> 2-Octaprenyl-3-methyl-6-methoxy-1,4-benzoquinone. 2-Octaprenyl-6-methoxy-1,4-benzoquinone + S-Adenosyl-L-methionine <=> 2-Octaprenyl-3-methyl-6-methoxy-1,4-benzoquinone + S-Adenosyl-L-homocysteine (R04990). Catalysed by demethylmenaquinone methyltransferase / 2-methoxy-6-polyprenyl-1,4-benzoquinol methylase: CELL2_00920.
* D-Fructose <=> D-Fructose 6-phosphate. ATP + D-Fructose <=> ADP + D-Fructose 6-phosphate (R00760, EC 2.7.1.4). Catalysed by fructokinase: CELL2_03270.
* Sucrose <=> D-Fructose. Sucrose + H2O <=> D-Fructose + D-Glucose (R00801, EC 3.2.1.26). Catalysed by beta-fructofuranosidase: CELL2_07175.
* Enzyme N6-(dihydrolipoyl)lysine + NAD+ <=> Enzyme N6-(lipoyl)lysine + NADH + H+ (R07618, EC 1.8.1.4). Catalysed by dihydrolipoyl dehydrogenase: CELL2_02810.

[Other genes on the map]
* CELL2_03395: pyruvate phosphate dikinase [K01006; EC 2.7.9.1]
* CELL2_04020: putative phosphate acyltransferase [K03621; EC 2.3.1.274]

[Modules complete in this genome]
* Valine/isoleucine biosynthesis, pyruvate => valine / 2-oxobutanoate => isoleucine (M00019)
* Cysteine biosynthesis, serine => cysteine (M00021)
* Tryptophan biosynthesis, chorismate => tryptophan (M00023)
* Histidine biosynthesis, PRPP => histidine (M00026)
* Threonine biosynthesis, aspartate => homoserine => threonine (M00018)
* Leucine biosynthesis, 2-oxoisovalerate => 2-oxoisocaproate (M00432)
